GDP-mannose biosynthesis in an organism or community that the file does not name
Subsystem of output_orthofinder_from_IAI1 (PaulineGHG/aucomana), a genome-scale metabolic model of an organism or community that the file does not name. It holds 3 reactions and 3 genes.

1. glucosephosphate isomerase
   D-glucopyranose 6-phosphate <=> β-D-fructofuranose 6-phosphate  (cytosol)
   Genes: CP000802_1_4264

2. mannose-6-phosphate isomerase
   D-mannopyranose 6-phosphate <=> β-D-fructofuranose 6-phosphate  (cytosol)
   Genes: CP000802_1_1680

3. Phosphomannomutase (PMM)
   α-D-mannose 1-phosphate <=> D-mannopyranose 6-phosphate  (cytosol)
   Genes: (CP000802_1_2161) or (CP000802_1_2161)